One subsystem of EcuniculiEcunIII-L (maureencarey/paradigm), a genome-scale metabolic model of an organism or community that the file does not name: 37 reactions and 7 genes.
The model file names no subsystems; reactions are grouped by the subsystem or pathway that their identifiers have in BiGG, VMH, KEGG or MetaCyc, so a group may be only a fragment of its pathway.

1. Ergosterol reversible transport
   Ergosterol [extracellular space] → Ergosterol [cytosol]
   Genes: M970_030330-t41_1-p1
   MetaNetX MNXR97950

2. Zymosterol reversible transport
   Zymosterol [extracellular space] → Zymosterol [cytosol]
   Genes: M970_030330-t41_1-p1
   MetaNetX MNXR105285

3. CAATPS
   ATP [cytosol] + 2 Calcium [cytosol] + H2O [cytosol] → ADP [cytosol] + 2 Calcium [extracellular space] + H+ [extracellular space] + Phosphate [cytosol]
   Genes: M970_071490-t41_1-p1
   MetaNetX MNXR96438

4. Aminophospholipid translocase (pe1801829Z12Z), extracellular
   ATP [cytosol] + H2O [cytosol] + Phosphatidylethanolamine (18:0/18:2(9Z,12Z)) [cytosol] → ADP [cytosol] + H+ [cytosol] + Phosphatidylethanolamine (18:0/18:2(9Z,12Z)) [extracellular space] + Phosphate [cytosol]
   Genes: M970_060870-t41_1-p1 or M970_091450-t41_1-p1
   MetaNetX MNXR102447

5. Aminophospholipid translocase (pe18111Z1829Z12Z), extracellular
   ATP [cytosol] + H2O [cytosol] + Phosphatidylethanolamine (18:1(11Z)/18:2(9Z,12Z)) [cytosol] → ADP [cytosol] + H+ [cytosol] + Phosphatidylethanolamine (18:1(11Z)/18:2(9Z,12Z)) [extracellular space] + Phosphate [cytosol]
   Genes: M970_060870-t41_1-p1 or M970_091450-t41_1-p1
   MetaNetX MNXR102452

6. Aminophospholipid translocase (pe18111Z1835Z9Z12Z), extracellular
   ATP [cytosol] + H2O [cytosol] + Phosphatidylethanolamine (18:1(11Z)/18:3(5Z,9Z,12Z)) [cytosol] → ADP [cytosol] + H+ [cytosol] + Phosphatidylethanolamine (18:1(11Z)/18:3(5Z,9Z,12Z)) [extracellular space] + Phosphate [cytosol]
   Genes: M970_060870-t41_1-p1 or M970_091450-t41_1-p1
   MetaNetX MNXR102453

7. Aminophospholipid translocase (pe1819Z1819Z), extracellular
   ATP [cytosol] + H2O [cytosol] + Phosphatidylethanolamine (18:1(9Z)/18:1(9Z)) [cytosol] → ADP [cytosol] + H+ [cytosol] + Phosphatidylethanolamine (18:1(9Z)/18:1(9Z)) [extracellular space] + Phosphate [cytosol]
   Genes: M970_060870-t41_1-p1 or M970_091450-t41_1-p1
   MetaNetX MNXR102455

8. Aminophospholipid translocase (pe1819Z1845Z9Z12Z15Z), extracellular
   ATP [cytosol] + H2O [cytosol] + Phosphatidylethanolamine (18:1(9Z)/18:4(5Z,9Z,12Z,15Z)) [cytosol] → ADP [cytosol] + H+ [cytosol] + Phosphatidylethanolamine (18:1(9Z)/18:4(5Z,9Z,12Z,15Z)) [extracellular space] + Phosphate [cytosol]
   Genes: M970_060870-t41_1-p1 or M970_091450-t41_1-p1
   MetaNetX MNXR102458

9. Aminophospholipid translocase (pgp18111Z160), extracellular
   ATP [cytosol] + H2O [cytosol] + Phosphatidylglycerophosphate (1-(11Z)-octadecenoyl,2-hexadecanoyl, 18:1(11Z)/16:0) [cytosol] → ADP [cytosol] + H+ [cytosol] + Phosphatidylglycerophosphate (1-(11Z)-octadecenoyl,2-hexadecanoyl, 18:1(11Z)/16:0) [extracellular space] + Phosphate [cytosol]
   Genes: M970_060870-t41_1-p1 or M970_091450-t41_1-p1
   MetaNetX MNXR102556

10. Fecosterol reversible transport
   Fecosterol [extracellular space] → Fecosterol [cytosol]
   Genes: M970_030330-t41_1-p1
   MetaNetX MNXR99529

11. Peptide transport in via proton symport
   H+ [extracellular space] + Peptide [extracellular space] → H+ [cytosol] + Peptide [cytosol]
   Genes: M970_111040-t41_1-p1
   MetaNetX MNXR102488

12. Aminophospholipid translocase (pail1819Z160), extracellular
   ATP [cytosol] + H2O [cytosol] + 1-Phosphatidyl-D-myo-inositol (1-(9Z)-octadecenoyl,2-hexadecanoyl, 18:1(9Z)/16:0) [cytosol] → ADP [cytosol] + H+ [cytosol] + 1-Phosphatidyl-D-myo-inositol (1-(9Z)-octadecenoyl,2-hexadecanoyl, 18:1(9Z)/16:0) [extracellular space] + Phosphate [cytosol]
   Genes: M970_060870-t41_1-p1 or M970_091450-t41_1-p1
   MetaNetX MNXR102330

13. Aminophospholipid translocase (pe1801819Z), extracellular
   ATP [cytosol] + H2O [cytosol] + Phosphatidylethanolamine (18:0/18:1(9Z)) [cytosol] → ADP [cytosol] + H+ [cytosol] + Phosphatidylethanolamine (18:0/18:1(9Z)) [extracellular space] + Phosphate [cytosol]
   Genes: M970_060870-t41_1-p1 or M970_091450-t41_1-p1
   MetaNetX MNXR102446

14. Aminophospholipid translocase (pe1819Z1829Z12Z), extracellular
   ATP [cytosol] + H2O [cytosol] + Phosphatidylethanolamine (18:1(9Z)/18:2(9Z,12Z)) [cytosol] → ADP [cytosol] + H+ [cytosol] + Phosphatidylethanolamine (18:1(9Z)/18:2(9Z,12Z)) [extracellular space] + Phosphate [cytosol]
   Genes: M970_060870-t41_1-p1 or M970_091450-t41_1-p1
   MetaNetX MNXR102456

15. Aminophospholipid translocase (pg18111Z160), extracellular
   ATP [cytosol] + H2O [cytosol] + Phosphatidylglycerol (1-(11Z)-octadecenoyl,2-hexadecanoyl, 18:1(11Z)/16:0) [cytosol] → ADP [cytosol] + H+ [cytosol] + Phosphatidylglycerol (1-(11Z)-octadecenoyl,2-hexadecanoyl, 18:1(11Z)/16:0) [extracellular space] + Phosphate [cytosol]
   Genes: M970_060870-t41_1-p1 or M970_091450-t41_1-p1
   MetaNetX MNXR102522

16. Aminophospholipid translocase (pg1819Z160), extracellular
   ATP [cytosol] + H2O [cytosol] + Phosphatidylglycerol (1-(9Z)-octadecenoyl,2-hexadecanoyl, 18:1(9Z)/16:0) [cytosol] → ADP [cytosol] + H+ [cytosol] + Phosphatidylglycerol (1-(9Z)-octadecenoyl,2-hexadecanoyl, 18:1(9Z)/16:0) [extracellular space] + Phosphate [cytosol]
   Genes: M970_060870-t41_1-p1 or M970_091450-t41_1-p1
   MetaNetX MNXR102523

17. Aminophospholipid translocase (pgp1819Z160), extracellular
   ATP [cytosol] + H2O [cytosol] + Phosphatidylglycerophosphate (1-(9Z)-octadecenoyl,2-hexadecanoyl, 18:1(9Z)/16:0) [cytosol] → ADP [cytosol] + H+ [cytosol] + Phosphatidylglycerophosphate (1-(9Z)-octadecenoyl,2-hexadecanoyl, 18:1(9Z)/16:0) [extracellular space] + Phosphate [cytosol]
   Genes: M970_060870-t41_1-p1 or M970_091450-t41_1-p1
   MetaNetX MNXR102557

18. Episterol reversible transport
   Episterol [extracellular space] → Episterol [cytosol]
   Genes: M970_030330-t41_1-p1
   MetaNetX MNXR97944

19. Sodium proton antiporter  HNA is 11
   H+ [extracellular space] + Sodium [cytosol] → H+ [cytosol] + Sodium [extracellular space]
   Genes: M970_041460-t41_1-p1
   Rhea 29420, 29419; MetaNetX MNXR101803

20. Ferrous iron uptake (GTP-dependent), plasma membrane
   Fe2+ [extracellular space] + GTP [cytosol] + H2O [cytosol] → Fe2+ [cytosol] + GDP [cytosol] + H+ [cytosol] + Phosphate [cytosol]
   Genes: M970_080210-t41_1-p1
   MetaNetX MNXR99502

21. Aminophospholipid translocase (pe1801835Z9Z12Z), extracellular
   ATP [cytosol] + H2O [cytosol] + Phosphatidylethanolamine (18:0/18:3(5Z,9Z,12Z)) [cytosol] → ADP [cytosol] + H+ [cytosol] + Phosphatidylethanolamine (18:0/18:3(5Z,9Z,12Z)) [extracellular space] + Phosphate [cytosol]
   Genes: M970_060870-t41_1-p1 or M970_091450-t41_1-p1
   MetaNetX MNXR102448

22. Aminophospholipid translocase (pe1801845Z9Z12Z15Z), extracellular
   ATP [cytosol] + H2O [cytosol] + Phosphatidylethanolamine (18:0/18:4(5Z,9Z,12Z,15Z)) [cytosol] → ADP [cytosol] + H+ [cytosol] + Phosphatidylethanolamine (18:0/18:4(5Z,9Z,12Z,15Z)) [extracellular space] + Phosphate [cytosol]
   Genes: M970_060870-t41_1-p1 or M970_091450-t41_1-p1
   MetaNetX MNXR102449

23. Aminophospholipid translocase (pe18111Z1819Z), extracellular
   ATP [cytosol] + H2O [cytosol] + Phosphatidylethanolamine (18:1(11Z)/18:1(9Z)) [cytosol] → ADP [cytosol] + H+ [cytosol] + Phosphatidylethanolamine (18:1(11Z)/18:1(9Z)) [extracellular space] + Phosphate [cytosol]
   Genes: M970_060870-t41_1-p1 or M970_091450-t41_1-p1
   MetaNetX MNXR102451

24. Aminophospholipid translocase (pe18111Z1845Z9Z12Z15Z), extracellular
   ATP [cytosol] + H2O [cytosol] + Phosphatidylethanolamine (18:1(11Z)/18:4(5Z,9Z,12Z,15Z)) [cytosol] → ADP [cytosol] + H+ [cytosol] + Phosphatidylethanolamine (18:1(11Z)/18:4(5Z,9Z,12Z,15Z)) [extracellular space] + Phosphate [cytosol]
   Genes: M970_060870-t41_1-p1 or M970_091450-t41_1-p1
   MetaNetX MNXR102454

25. Aminophospholipid translocase (pe1829Z12Z1835Z9Z12Z), extracellular
   ATP [cytosol] + H2O [cytosol] + Phosphatidylethanolamine (18:2(9Z,12Z)/18:3(5Z,9Z,12Z)) [cytosol] → ADP [cytosol] + H+ [cytosol] + Phosphatidylethanolamine (18:2(9Z,12Z)/18:3(5Z,9Z,12Z)) [extracellular space] + Phosphate [cytosol]
   Genes: M970_060870-t41_1-p1 or M970_091450-t41_1-p1
   MetaNetX MNXR102460

26. Lanosterol reversible transport
   Lanosterol [extracellular space] → Lanosterol [cytosol]
   Genes: M970_030330-t41_1-p1
   MetaNetX MNXR101014

27. Aminophospholipid translocase (pail18111Z160), extracellular
   ATP [cytosol] + H2O [cytosol] + 1-Phosphatidyl-D-myo-inositol (1-(11Z)-octadecenoyl,2-hexadecanoyl, 18:1(11Z)/16:0) [cytosol] → ADP [cytosol] + H+ [cytosol] + 1-Phosphatidyl-D-myo-inositol (1-(11Z)-octadecenoyl,2-hexadecanoyl, 18:1(11Z)/16:0) [extracellular space] + Phosphate [cytosol]
   Genes: M970_060870-t41_1-p1 or M970_091450-t41_1-p1
   MetaNetX MNXR102329

28. Aminophospholipid translocase (pe1819Z1835Z9Z12Z), extracellular
   ATP [cytosol] + H2O [cytosol] + Phosphatidylethanolamine (18:1(9Z)/18:3(5Z,9Z,12Z)) [cytosol] → ADP [cytosol] + H+ [cytosol] + Phosphatidylethanolamine (18:1(9Z)/18:3(5Z,9Z,12Z)) [extracellular space] + Phosphate [cytosol]
   Genes: M970_060870-t41_1-p1 or M970_091450-t41_1-p1
   MetaNetX MNXR102457

29. Ca ATPase
   ATP [cytosol] + Calcium [cytosol] + H2O [cytosol] → ADP [cytosol] + Calcium [extracellular space] + H+ [extracellular space] + Phosphate [cytosol]

30. ATPase  cytosolic, EC 3.6.4.11, 3.6.3.27, 3.6.4.2, 3.6.3.15, 3.6.4.4, 3.6.3.12, 3.6.3.20, 3.6.4.9, 3.6.3.25, 3.6.3.28, 3.6.3.22, 3.6.3.5, 3.6.3.37, 3.6.3.50, 3.6.3.51, 3.6.3.6, 3.6.3.7, 3.6.4.12, 3.6.3.46, 3.6.4.3, 3.6.4.6, 3.6.3.1, 3.6.3.9, 3.6.3.19, 3.6.3.39, 3.6.3.54, 3.6.4.10, 3.6.1.3, 3.6.4.8, 3.6.3.38, 3.6.3.26, 3.6.3.3, 3.6.3.2, 3.6.3.23, 3.6.3.21, 3.6.3.29, 3.6.3.42, 3.6.3.17, 3.6.3.40, 3.6.3.32, 3.6.3.43, 3.6.3.47, 3.6.3.30, 3.6.3.31, 3.6.3.44, 3.6.3.4, 3.6.1.8, 3.6.3.48, 3.6.3.53, 3.6.4.1, 3.6.3.8, 3.6.4.5, 3.6.3.18, 3.6.3.24, 3.6.1.5, 3.6.3.36, 3.6.3.14, 3.6.3.34, 3.6.3.41, 3.6.3.35, 3.6.4.7, 3.6.3.33, 3.6.3.52, 3.6.4.13, 3.6.3.10, 3.6.3.11, 3.6.3.16, 3.6.1.15, 3.6.3.49
   ATP [cytosol] + H2O [cytosol] → ADP [cytosol] + H+ [extracellular space] + Phosphate [cytosol]
   Rhea 13065, 13066; KEGG R00086; MetaNetX MNXR96131

31. L-asparate transport via proton symport (3 H)
   L-Aspartate [extracellular space] + 3 H+ [extracellular space] → L-Aspartate [cytosol] + 3 H+ [cytosol]
   MetaNetX MNXR96105

32. H2O transport via diffusion
   H2O [extracellular space] → H2O [cytosol]
   Rhea 29670, 29668; MetaNetX MNXR98641

33. Aspartate transport via proton symport (2 H)
   L-Aspartate [extracellular space] + 2 H+ [extracellular space] → L-Aspartate [cytosol] + 2 H+ [cytosol]
   Rhea 29288, 29287; MetaNetX MNXR96104

34. ATP-binding Cassette (ABC) TCDB:3.A.1.208.15
   ATP [cytosol] + Reduced glutathione [cytosol] + H2O [cytosol] → ADP [cytosol] + Reduced glutathione [extracellular space] + H+ [cytosol] + Phosphate [cytosol]
   Rhea 29793, 29787; MetaNetX MNXR100447

35. Zinc (Zn2+)-Iron (Fe2+) Permease (Zip), Tcdb:2.A.55.2.3
   H+ [extracellular space] + Zinc [extracellular space] → H+ [cytosol] + Zinc [cytosol]

36. Heme Transport by ABCg2
   ATP [cytosol] + H2O [cytosol] + Protoheme C34H30FeN4O4 [cytosol] → ADP [cytosol] + H+ [cytosol] + Protoheme C34H30FeN4O4 [extracellular space] + Phosphate [cytosol]

37. Active transport
   ATP [cytosol] + H2O [cytosol] + Sulfate [cytosol] → ADP [cytosol] + H+ [cytosol] + Phosphate [cytosol] + Sulfate [extracellular space]
   Rhea 10194, 10193; MetaNetX MNXR105437

Subsystem: Transport, extracellular